One subsystem of ijo1366_netrxn_irreversible (dmccloskey/SBaaS), a genome-scale metabolic model of Escherichia coli str. K-12 substr. MG1655: 11 reactions and 11 genes.

- S-Adenosyl-L-homocysteine + H2O → S-Ribosyl-L-homocysteine + Adenine in the cytoplasm. S-adenosylhomocysteine nucleosidase (EC 3.2.2.9), encoded by mtn.
- S-Ribosyl-L-homocysteine → 4,5-dihydroxy-2,3-pentanedione + L-Homocysteine in the cytoplasm. S-ribosylhomocysteine cleavage enzyme (EC 4.4.1.21), encoded by luxS.
- 4,5-dihydroxy-2,3-pentanedione → (2R,4S)-2-methyl-2,4-dihydroxydihydrofuran-3-one in the cytoplasm. 4,5-dihydroxy-2,3-pentanedione cyclization (spontaneous), spontaneous (no gene).
- (2R,4S)-2-methyl-2,4-dihydroxydihydrofuran-3-one + H2O → (2R,4S)-2-methyl-2,3,3,4-tetrahydroxytetrahydrofuran in the cytoplasm. (2R,4S)-2-methyl-2,3,3,4-tetrahydroxytetrahydrofuran synthesis (spontaneous), spontaneous (no gene).
- L-Homocysteine + S-Adenosyl-L-methionine → L-Methionine + S-Adenosyl-L-homocysteine + H+ in the cytoplasm. homocysteine S-methyltransferase (EC 2.1.1, 2.1.1.10), encoded by mmuM.
- L-Methionine + ATP + H2O → Diphosphate + S-Adenosyl-L-methionine + Phosphate in the cytoplasm. methionine adenosyltransferase (EC 2.5.1.6), encoded by metK.
- L-Methionine + Hydrogen peroxide → L-Methionine Sulfoxide + H2O in the cytoplasm. methionine oxidation (spontaneous), spontaneous (no gene).
- L-Methionine Sulfoxide + Reduced thioredoxin → L-Methionine + H2O + Oxidized thioredoxin in the cytoplasm. L-methionine-S-oxide reductase (EC 1.8.4.13, 1.8.4.14), encoded by (msrA and trxC) or (msrA and trxA) or (bisC and trxC) or (bisC and trxA).
- L-Methionine + Hydrogen peroxide → L-methionine-R-sulfoxide + H2O in the cytoplasm. methionine oxidation 2 (spontaneous), spontaneous (no gene).
- Reduced thioredoxin + L-methionine-R-sulfoxide → L-Methionine + H2O + Oxidized thioredoxin in the cytoplasm. L-methionine-R-sulfoxide reductase (EC 1.8.4.14), encoded by (msrB and trxC) or (msrB and trxA).
- L-Homocysteine + 5-Methyltetrahydrofolate → L-Methionine + H+ + 5,6,7,8-Tetrahydrofolate in the cytoplasm. methionine synthase (EC 2.1.1.13), encoded by metH or metE.

Genes: mtn, mmuM, metK, metH, metE, msrA, trxC, trxA, bisC, msrB, luxS

Subsystem: Methionine Metabolism